One subsystem of Gut microbiome atlas model msp_0043, a genome-scale metabolic model of Bacteroides coprocola (metagenomic species pangenome msp_0043): 6 reactions.
The model file names no subsystems; reactions are grouped by the subsystem or pathway that their identifiers have in BiGG, VMH, KEGG or MetaCyc, so a group may be only a fragment of its pathway.

1. S-Formylglutathione hydrolase, EC 3.1.2.12
   H2O + S-Formylglutathione => GSH + Formate + H+  (cytosol)

2. rxn03644, EC 5.-.-.-
   D-arabino-6-Phospho-hex-3-ulose <=> D-fructose-6-phosphate  (cytosol)

3. ATP:D-fructose-6-phosphate 1-phosphotransferase, EC 2.7.1.11
   ATP + D-fructose-6-phosphate => ADP + D-fructose-1,6-bisphosphate  (cytosol)

4. D-Fructose-1,6-bisphosphate 1-phosphohydrolase, EC 3.1.3.11
   H2O + D-fructose-1,6-bisphosphate => Phosphate + H+ + D-fructose-6-phosphate  (cytosol)

5. D-Fructose-1,6-bisphosphate D-glyceraldehyde-3-phosphate-lyase, EC 4.1.2.13
   D-fructose-1,6-bisphosphate <=> Glycerone-phosphate + Glyceraldehyde3-phosphate  (cytosol)

6. Hydrogen:(acceptor) oxidoreductase, EC 1.12.98.1
   Coenzyme F420 + H2 => Reduced coenzyme F420  (cytosol)

Subsystem: Methane metabolism